workspaceFinalTests12thSep (franciscozorrilla/Chalmers-iGEM2018): MAPK signaling pathway - yeast
Organism: an organism or community that the file does not name
20 reactions and 22 genes.

reaction | equation | compartment | EC | gene rule | PMID
r_0005: 1,3-beta-glucan synthase | UDP-D-glucose → (1->3)-beta-D-glucan + H+ + UDP | system | 2.4.1.34 | (KQC43849.1 and KQC42449.1) or KQC42051.1 or KQC42421.1 or KQC43145.1 or KQC43849.1 or KQC45241.1 | -
r_0255: catalase | 2 hydrogen peroxide → 2 H2O + oxygen | system | 1.11.1.6 | KQC43801.1 or KQC44730.1 | -
r_0491: glycerol-3-phosphate dehydrogenase (NAD) | dihydroxyacetone phosphate + H+ + NADH → glycerol 3-phosphate + NAD | system | 1.1.1.8 | KQC41191.1 or KQC44985.1 | -
r_0688: L-lactaldehyde:NADP+ 1-oxidoreductase | H+ + methylglyoxal + NADPH → (S)-lactaldehyde + NADP(+) | system | 1.1.1.-, 1.1.1.21, 1.1.1.265, 1.1.1.283 | KQC41275.1 or KQC42888.1 or KQC43471.1 or KQC43915.1 or KQC44014.1 or KQC44477.1 | -
r_2820: phosphatidylinositol 4-kinase (1-16:0, 2-16:1), cell envelope | ATP + 1-phosphatidyl-1D-myo-inositol (1-16:0, 2-16:1) → ADP + H+ + 1-phosphatidyl-1D-myo-inositol 4-phosphate (1-16:0, 2-16:1) | system | 2.7.1.67 | (KQC44627.1 and KQC41583.1) or KQC41583.1 or KQC42389.1 or KQC43062.1 or KQC43063.1 | -
r_2860: PI 4-P 5-kinase (1-16:0, 2-16:1), nucleus | ATP + 1-phosphatidyl-1D-myo-inositol 4-phosphate (1-16:0, 2-16:1) → ADP + H+ + 1-phosphatidyl-1D-myo-inositol 4,5-bisphosphate (1-16:0, 2-16:1) | system | 2.7.1.68 | KQC44772.1 | -
r_2821: phosphatidylinositol 4-kinase (1-16:1, 2-16:1), cell envelope | ATP + 1-phosphatidyl-1D-myo-inositol (1-16:1, 2-16:1) → ADP + H+ + 1-phosphatidyl-1D-myo-inositol 4-phosphate (1-16:1, 2-16:1) | system | 2.7.1.67 | (KQC44627.1 and KQC41583.1) or KQC41583.1 or KQC42389.1 or KQC43062.1 or KQC43063.1 | -
r_2861: PI 4-P 5-kinase (1-16:1, 2-16:1), nucleus | ATP + 1-phosphatidyl-1D-myo-inositol 4-phosphate (1-16:1, 2-16:1) → ADP + H+ + 1-phosphatidyl-1D-myo-inositol 4,5-bisphosphate (1-16:1, 2-16:1) | system | 2.7.1.68 | KQC44772.1 | -
r_2822: phosphatidylinositol 4-kinase (1-18:0, 2-16:1), cell envelope | ATP + 1-phosphatidyl-1D-myo-inositol (1-18:0, 2-16:1) → ADP + H+ + 1-phosphatidyl-1D-myo-inositol 4-phosphate (1-18:0, 2-16:1) | system | 2.7.1.67 | (KQC44627.1 and KQC41583.1) or KQC41583.1 or KQC42389.1 or KQC43062.1 or KQC43063.1 | -
r_2862: PI 4-P 5-kinase (1-18:0, 2-16:1), nucleus | ATP + 1-phosphatidyl-1D-myo-inositol 4-phosphate (1-18:0, 2-16:1) → ADP + H+ + 1-phosphatidyl-1D-myo-inositol 4,5-bisphosphate (1-18:0, 2-16:1) | system | 2.7.1.68 | KQC44772.1 | -
r_2823: phosphatidylinositol 4-kinase (1-18:1, 2-16:1), cell envelope | ATP + 1-phosphatidyl-1D-myo-inositol (1-18:1, 2-16:1) → ADP + H+ + 1-phosphatidyl-1D-myo-inositol 4-phosphate (1-18:1, 2-16:1) | system | 2.7.1.67 | (KQC44627.1 and KQC41583.1) or KQC41583.1 or KQC42389.1 or KQC43062.1 or KQC43063.1 | -
r_2863: PI 4-P 5-kinase (1-18:1, 2-16:1), nucleus | ATP + 1-phosphatidyl-1D-myo-inositol 4-phosphate (1-18:1, 2-16:1) → ADP + H+ + 1-phosphatidyl-1D-myo-inositol 4,5-bisphosphate (1-18:1, 2-16:1) | system | 2.7.1.68 | KQC44772.1 | -
r_2824: phosphatidylinositol 4-kinase (1-16:0, 2-18:1), cell envelope | ATP + 1-phosphatidyl-1D-myo-inositol (1-16:0, 2-18:1) → ADP + H+ + 1-phosphatidyl-1D-myo-inositol 4-phosphate (1-16:0, 2-18:1) | system | 2.7.1.67 | (KQC44627.1 and KQC41583.1) or KQC41583.1 or KQC42389.1 or KQC43062.1 or KQC43063.1 | -
r_2864: PI 4-P 5-kinase (1-16:0, 2-18:1), nucleus | ATP + 1-phosphatidyl-1D-myo-inositol 4-phosphate (1-16:0, 2-18:1) → ADP + H+ + 1-phosphatidyl-1D-myo-inositol 4,5-bisphosphate (1-16:0, 2-18:1) | system | 2.7.1.68 | KQC44772.1 | -
r_2825: phosphatidylinositol 4-kinase (1-16:1, 2-18:1), cell envelope | ATP + 1-phosphatidyl-1D-myo-inositol (1-16:1, 2-18:1) → ADP + H+ + 1-phosphatidyl-1D-myo-inositol 4-phosphate (1-16:1, 2-18:1) | system | 2.7.1.67 | (KQC44627.1 and KQC41583.1) or KQC41583.1 or KQC42389.1 or KQC43062.1 or KQC43063.1 | -
r_2865: PI 4-P 5-kinase (1-16:1, 2-18:1), nucleus | ATP + 1-phosphatidyl-1D-myo-inositol 4-phosphate (1-16:1, 2-18:1) → ADP + H+ + 1-phosphatidyl-1D-myo-inositol 4,5-bisphosphate (1-16:1, 2-18:1) | system | 2.7.1.68 | KQC44772.1 | -
r_2826: phosphatidylinositol 4-kinase (1-18:0, 2-18:1), cell envelope | ATP + 1-phosphatidyl-1D-myo-inositol (1-18:0, 2-18:1) → ADP + H+ + 1-phosphatidyl-1D-myo-inositol 4-phosphate (1-18:0, 2-18:1) | system | 2.7.1.67 | (KQC44627.1 and KQC41583.1) or KQC41583.1 or KQC42389.1 or KQC43062.1 or KQC43063.1 | -
r_2866: PI 4-P 5-kinase (1-18:0, 2-18:1), nucleus | ATP + 1-phosphatidyl-1D-myo-inositol 4-phosphate (1-18:0, 2-18:1) → ADP + H+ + 1-phosphatidyl-1D-myo-inositol 4,5-bisphosphate (1-18:0, 2-18:1) | system | 2.7.1.68 | KQC44772.1 | -
r_2827: phosphatidylinositol 4-kinase (1-18:1, 2-18:1), cell envelope | ATP + 1-phosphatidyl-1D-myo-inositol (1-18:1, 2-18:1) → ADP + H+ + 1-phosphatidyl-1D-myo-inositol 4-phosphate (1-18:1, 2-18:1) | system | 2.7.1.67 | (KQC44627.1 and KQC41583.1) or KQC41583.1 or KQC42389.1 or KQC43062.1 or KQC43063.1 | -
r_2867: PI 4-P 5-kinase (1-18:1, 2-18:1), nucleus | ATP + 1-phosphatidyl-1D-myo-inositol 4-phosphate (1-18:1, 2-18:1) → ADP + H+ + 1-phosphatidyl-1D-myo-inositol 4,5-bisphosphate (1-18:1, 2-18:1) | system | 2.7.1.68 | KQC44772.1 | -